434924.5 (emmamglass/PATHGENN): Riboflavin metabolism
Organism: Coxiella burnetii CbuK_Q154
8 reactions and 7 genes.
The model file names no subsystems; reactions are grouped by the subsystem or pathway that their identifiers have in BiGG, VMH, KEGG or MetaCyc, so a group may be only a fragment of its pathway.
Identifiers like cbc:CbuK_1613 are KEGG genes, often of other species, which seem to stand in for this genome's matching genes.

reaction | equation | compartment | EC | gene rule | PMID
rxn33143_c: 5-Amino-6-(5-Phosphoribitylamino)Uracil:Nadp+ 1'-Oxidoreductase | 5-Amino-6--5-phosphoribitylaminouracil + NADP <=> NADPH + H+ + 5-Amino-6--5-phosphoribosylaminouracil | cytosol | 1.1.1.193 | cbc:CbuK_1613 | -
rxn32814_c: 3,4-Dihydroxy-2-butanone 4-phosphate synthase | D-Ribulose5-phosphate => Formate + H+ + 3-4-dihydroxy-2-butanone4-phosphate | cytosol | 4.1.99.12 | cbs:COXBURSA331_A0762 | -
rxn32021_c: 5-amino-6-(D-ribitylamino)uracil butanedionetransferase | 3-4-dihydroxy-2-butanone4-phosphate + 4--1-D-Ribitylamino-5-aminouracil => 2 H2O + Phosphate + H+ + 6-7-Dimethyl-8--1-D-ribityllumazine | cytosol | 2.5.1.78 | cbc:CbuK_1608 | -
rxn32591_c: 6,7-Dimethyl-8-(1-D-ribityl)lumazine:6,7-dimethyl-8-(1-D-ribityl) | 2 6-7-Dimethyl-8--1-D-ribityllumazine + H+ => Riboflavin + 4--1-D-Ribitylamino-5-aminouracil | cytosol | 2.5.1.9 | cbs:COXBURSA331_A0761 | -
rxn32424_c: ATP:riboflavin 5'-phosphotransferase | ATP + Riboflavin <=> ADP + FMN | cytosol | 2.7.1.26 | cbs:COXBURSA331_A0503 or sbr:SY1_23010 | -
rxn33129_c: ATP:FMN adenylyltransferase | FMN + ATP => PPi + FAD | cytosol | 2.7.7.2 | mig:Metig_0700 or cbs:COXBURSA331_A0503 or sbr:SY1_23010 | -
rxn32287_c: GTP 7,8-8,9-dihydrolase (diphosphate-forming) | 3 H2O + GTP => PPi + Formate + 3 H+ + 2,5-Diamino-6-(5'-phosphoribosylamino)-4-pyrimidineone | cytosol | 3.5.4.25 | cbs:COXBURSA331_A0762 | -
rxn32932_c: 2,5-Diamino-6-hydroxy-4-(5-phosphoribosylamino)-pyrimidine 2-aminohydrolase | 2,5-Diamino-6-(5'-phosphoribosylamino)-4-pyrimidineone + H2O + H+ => 5-Amino-6--5-phosphoribosylaminouracil + NH3 | cytosol | 3.5.4.26 | cbc:CbuK_1613 | -